Flagellar assembly - Citrobacter freundii complex sp. CFNIH3
KEGG pathway cfq02040
Organism: Citrobacter freundii complex sp. CFNIH3 (Prokaryotes > Bacteria > Enterobacteria > Citrobacter)
Derived from the reference map by orthology, which does not show that the pathway is active here.
Class: Cellular Processes > Cell motility

## Genes
C2U38_04560: flagellar hook-basal body protein FliE [K02408]
C2U38_14855: flagellar hook-basal body complex protein FliE [K02408]
C2U38_04565: flagellar M-ring protein FliF [K02409]
C2U38_14865: flagellar M-ring protein FliF [K02409]
fliG (C2U38_04570): flagellar motor switch protein FliG [K02410]
C2U38_14870: flagellar motor switch protein FliG [K02410]
C2U38_04575: flagellar assembly protein FliH [K02411]
C2U38_14875: flagellar assembly protein FliH [K02411]
fliI (C2U38_04580): flagellum-specific ATP synthase FliI [K02412; EC 7.4.2.8]
fliI (C2U38_14880): flagellum-specific ATP synthase FliI [K02412; EC 7.4.2.8]
fliJ (C2U38_14885): flagella biosynthesis chaperone FliJ [K02413]
C2U38_04730: flagellar hook-length control protein FliK [K02414]
C2U38_14890: flagellar hook length control protein FliK [K02414]
C2U38_04735: flagellar basal body protein FliL [K02415]
C2U38_14895: flagellar basal body-associated protein FliL [K02415]
C2U38_04550: hypothetical protein [K02416]
C2U38_14900: flagellar motor switch protein FliM [K02416]
C2U38_04545: hypothetical protein [K02417]
C2U38_14905: flagellar motor switch protein FliN [K02417]
C2U38_14910: flagellar type III secretion system protein FliO [K02418]
fliP (C2U38_14915): flagellar biosynthetic protein FliP [K02419]
C2U38_04535: flagellar type III secretion system protein FliQ [K02420]
fliQ (C2U38_14920): flagellar biosynthetic protein FliQ [K02420]
fliR (C2U38_04530): flagellar biosynthetic protein FliR [K02421]
fliR (C2U38_14925): flagellar type III secretion system protein FliR [K02421]
flhe (C2U38_10045): flagellar protein FlhE [K03516]
C2U38_04520: flagellar biosynthesis protein FlhA [K02400]
flhA (C2U38_10040): flagellar biosynthesis protein FlhA [K02400]
C2U38_04525: flagellar type III secretion system protein FlhB [K02401]
flgA (C2U38_04635): flagella basal body P-ring formation protein FlgA [K02386]
flgA (C2U38_09375): flagellar basal body P-ring formation protein FlgA [K02386]
flgB (C2U38_04640): flagellar basal body rod protein FlgB [K02387]
C2U38_09380: flagellar basal body rod protein FlgB [K02387]
C2U38_04645: flagellar basal body rod protein FlgC [K02388]
flgC (C2U38_09385): flagellar basal body rod protein FlgC [K02388]
C2U38_04650: flagellar rod protein [K02389]
C2U38_09390: flagellar hook assembly protein FlgD [K02389]
flgE (C2U38_04655): flagellar hook protein FlgE [K02390]
flgE (C2U38_09395): flagellar hook protein FlgE [K02390]
C2U38_04660: flagellar basal body rod protein FlgF [K02391]
flgF (C2U38_09400): flagellar biosynthesis protein FlgF [K02391]
flgG (C2U38_04665): flagellar basal-body rod protein FlgG [K02392]
flgG (C2U38_09405): flagellar basal body rod protein FlgG [K02392]
C2U38_04670: flagellar basal body L-ring protein FlgH [K02393]
C2U38_09410: flagellar basal body L-ring protein FlgH [K02393]
C2U38_04675: flagellar basal body P-ring protein FlgI [K02394]
flgI (C2U38_09415): flagellar basal body P-ring protein FlgI [K02394]
C2U38_04680: rod-binding protein [K02395]
flgJ (C2U38_09420): flagellar assembly peptidoglycan hydrolase FlgJ [K02395]
C2U38_04685: flagellar hook-associated protein FlgK [K02396]
C2U38_09425: flagellar hook-associated protein FlgK [K02396]
flgL (C2U38_04690): flagellar hook-associated protein 3 [K02397]
flgL (C2U38_09430): flagellar hook-filament junction protein FlgL [K02397]
lafA (C2U38_04710): lateral flagellin LafA [K02406]
C2U38_14810: flagellin FliC [K02406]
C2U38_22550: flagellin FliC [K02406]
C2U38_04715: flagellar hook protein [K02407]
C2U38_14820: flagellar filament capping protein FliD [K02407]
fliS (C2U38_04720): flagellar export chaperone FliS [K02422]
fliS (C2U38_14825): flagellar protein FliS [K02422]
C2U38_14830: flagella biosynthesis regulatory protein FliT [K02423]
C2U38_04745: flagellar motor stator protein MotA [K02556]
motA (C2U38_09965): flagellar motor stator protein MotA [K02556]
C2U38_04750: putative lateral flagellar export/assembly protein LafU [K02557]
C2U38_09970: motility protein MotB [K02557]
flgM (C2U38_04630): flagellar biosynthesis anti-sigma factor FlgM [K02398]
C2U38_09370: anti-sigma-28 factor FlgM [K02398]
C2U38_04625: flagellar protein FlgN [K02399]
C2U38_09365: flagella biosynthesis chaperone FlgN [K02399]
C2U38_14790: cystine ABC transporter substrate-binding protein [K02424]
C2U38_14795: flagella biosynthesis regulatory protein FliZ [K02425]
C2U38_21995: RNA polymerase sigma factor RpoD [K03086]
C2U38_09955: flagellar transcriptional regulator FlhD [K02403]
C2U38_09960: flagellar transcriptional regulator FlhC [K02402]
C2U38_22930: RNA polymerase factor sigma-54 [K03092]
C2U38_04740: FliA/WhiG family RNA polymerase sigma factor [K02405]
fliA (C2U38_14800): RNA polymerase sigma factor FliA [K02405]
